AGORA2 Yersinia enterocolitica subsp palearctica PhRBD Ye1: Sphingolipid metabolism
Organism: Yersinia enterocolitica subsp palearctica PhRBD Ye1
9 reactions and 11 genes.

1. N-Acetyl-D-galactosaminyl-(N-acetylneuraminyl)-D-galactosyl-D-glucosylceramide Hydrolase
   N-Acetyl-D-galactosaminyl-1,4-beta-N-acetylneuraminyl-2,3-alpha-D- galactosyl-1,4-beta-D-glucosylceramide + H2O <-> N-acetylneuraminate + GA2  (cytosol)
   Genes: IOK_RS00430 or IOK_RS14630 or IOK_RS02880

2. (N-Acetylneuraminyl)-D-galactosyl-D-glucosylceramide hydrolase
   beta-D-Galactosyl-1,4-beta-D-glucosylceramide + N-acetylneuraminate <-> alpha-N-acetylneuraminosyl-(2->3)-beta-D-galactosyl-(1->4)-beta-D-glucosylceramide(1-) + H2O  (cytosol)
   Genes: IOK_RS14630 or IOK_RS00430 or IOK_RS02880

3. beta-D-Galactosyl-1,4-beta-D-glucosylceramide galactohydrolase
   beta-D-Galactosyl-1,4-beta-D-glucosylceramide + H2O <-> D-Galactose + D-glucosyl-N-acylsphingosine  (cytosol)
   Genes: IOK_RS04605

4. beta-D-Galactosyl-1,4-beta-D-glucosylceramide galactohydrolase
   beta-D-Galactosyl-1,4-beta-D-glucosylceramide + H2O <-> beta D-Galactose + D-glucosyl-N-acylsphingosine  (cytosol)
   Genes: IOK_RS04605

5. Sialidase, Cytosol (Neu2)
   N-acetylneuraminosyl-D-galactosyl-N-acetyl-D-galactosaminyl-(N-acetylneuraminosyl)-D-galactosyl-D-glucosylceramide dianion + H2O -> N-acetylneuraminate + ganglioside GM1  (cytosol)
   Genes: IOK_RS02880 or IOK_RS00430 or IOK_RS14630

6. S-Adenosyl-L-Methionine:Methylethanolamine Phosphate N-Methyltransferase, EC 2.1.1.103
   N-methylethanolaminium phosphate(1-) + S-Adenosyl-L-methionine <-> Phosphodimethylethanolamine + S-Adenosyl-L-homocysteine + 2 H+  (cytosol)
   Genes: WP_005157725.1 or WP_005157412.1 or WP_005166100.1

7. S-Adenosyl-L-Methionine:Phosphodimethylethanolamine N-Methyltransferase, EC 2.1.1.103
   Phosphodimethylethanolamine + S-Adenosyl-L-methionine <-> S-Adenosyl-L-homocysteine + choline phosphate(1-)  (cytosol)
   Genes: WP_005166100.1 or WP_005157725.1 or WP_005157412.1

8. Sphingomyelin Phosphodiesterase, EC 3.1.4.12
   H2O + sphingomyelin betaine -> choline phosphate(1-) + N-acylsphingosine + H+  (cytosol)
   Genes: IOK_RS18470 or WP_005156343.1 or IOK_RS02420

9. Sphingomyelin Synthase (Homo Sapiens)
   N-acylsphingosine + Phosphatidylcholine -> diglyceride + sphingomyelin betaine  (cytosol)
   Genes: WP_005161546.1

Genes: IOK_RS00430, IOK_RS14630, IOK_RS02880, IOK_RS04605, IOK_RS18470, WP_005156343.1, IOK_RS02420, WP_005161546.1, WP_005157725.1, WP_005157412.1, WP_005166100.1